Vitamin B12 metabolism in Salmonella enterica subsp enterica serovar Agona str 45 E 09
Subsystem of AGORA2 Salmonella enterica subsp enterica serovar Agona str 45 E 09, a genome-scale metabolic model of Salmonella enterica subsp enterica serovar Agona str 45 E 09, version 2.01. It holds 36 reactions and 30 genes.

- ATP + Cobinamide + H+ <=> Adenosyl cobinamide + triphosphate(5-) in the cytosol. Cobinamide adenyltransferase (EC 2.5.1.17), encoded by SA45_RS14180.
- Adenosyl cobinamide + ATP => Adenosyl cobinamide phosphate + ADP + H+ in the cytosol. Adenosyl cobinamide kinase (EC 2.7.1.156), encoded by SA45_RS16555 or (WP_000951827.1 or SA45_RS18070).
- Adenosyl cobinamide phosphate + GTP + H+ => Adenosine-GDP-cobinamide + Diphosphate in the cytosol. Adenosyl cobinamide phosphate guanyltransferase (EC 2.7.1.156), encoded by 1265653.3.2087_35.peg.
- Adenosine-GDP-cobinamide + N1-(alpha-D-ribosyl)-5,6-dimethylbenzimidazole => Adenosylcobalamin + GMP + H+ in the cytosol. Adenosylcobalamin 5-phosphate synthase (EC 3.1.3.73), encoded by 1265653.3.2088_37.peg.
- Adenosyl cobinamide + GTP => Adenosyl cobinamide phosphate + GDP + H+ in the cytosol. Adenosyl cobinamide kinase (GTP) (EC 2.7.1.156), encoded by SA45_RS16555 or (SA45_RS18070 or WP_000951827.1).
- 2 Cob(I)alamin + H+ + NAD+ <=> 2 Cob(II)alamin + NADH in the cytosol. NADH cobIIalamin oxidoreductase (EC 1.16.1.4), encoded by SA45_RS16380.
- S-Adenosyl-L-methionine + cobalt-precorrin 3 => S-Adenosyl-L-homocysteine + cobalt-precorrin 4 in the cytosol. precorrin-3B C17-methyltransferase (EC 2.1.1.131), encoded by 1265653.3.2077_9.peg or 1265653.3.2078_9.peg.
- S-Adenosyl-L-methionine + Precorrin 1 <=> S-Adenosyl-L-homocysteine + dihydrosirohydrochlorin in the cytosol. S adenosyl L methionine precorrin 1 C methyltransferase, encoded by SA45_RS22915.
- S-Adenosyl-L-methionine + Uroporphyrinogen III <=> S-Adenosyl-L-homocysteine + H+ + Precorrin 1 in the cytosol. S adenosyl L methionine uroporphyrinogen III C methyltransferase, encoded by SA45_RS22915.
- S-Adenosyl-L-methionine + dihydrosirohydrochlorin => S-Adenosyl-L-homocysteine + H+ + Precorrin 3 A in the cytosol. precorrin-2 C20-methyltransferase (EC 2.1.1.130), encoded by 1265653.3.2081.peg.
- dihydrosirohydrochlorin + NAD+ => H+ + NADH + sirohydrochlorin in the cytosol. sirohydrochlorin dehydrogenase (NAD) (EC 1.3.1.76, 2.1.1.107), encoded by 1265653.3.3533_1.peg or 1265653.3.3533_1.peg.
- Co2+ + sirohydrochlorin => cobalt-precorrin 2 + H+ in the cytosol. sirohydrochlorin cobaltochelatase, irreversible (EC 4.99.1.3), encoded by 1265653.3.2080_3.peg.
- Fe2+ + sirohydrochlorin => 3 H+ + Siroheme in the cytosol. sirohydrochlorin ferrochelatase (EC 2.1.1.107, 1.3.1.76, 4.99.1.4), encoded by SA45_RS22915 or SA45_RS16520.
- S-Adenosyl-L-methionine + cobalt-precorrin 4 => S-Adenosyl-L-homocysteine + cobalt-precorrin 5 + H+ in the cytosol. precorrin-4 C11-methyltransferase (EC 2.1.1.133), no gene assigned.
- S-Adenosyl-L-methionine + cobalt-precorrin 5 + H2O => Acetaldehyde + S-Adenosyl-L-homocysteine + cobalt-precorrin 6 + H+ in the cytosol. precorrin-5 C1-methyltransferase (EC 2.1.1.-), no gene assigned.
- cobalt-precorrin 6 + H+ + NADPH => cobalt-dihydro-precorrin 6 + NADP+ in the cytosol. precorrin-6A reductase (EC 1.3.1.54), encoded by 1265653.3.2079_15.peg.
- 2 S-Adenosyl-L-methionine + cobalt-dihydro-precorrin 6 => 2 S-Adenosyl-L-homocysteine + CO2 + cobalt-precorrin 8 + H+ in the cytosol. precorrin-6Y C5,15-methyltransferase (decarboxylating) (EC 2.1.1.132), encoded by 1265653.3.2074.peg.
- cobalt-precorrin 8 <=> Cobyrinate in the cytosol. precorrin-8X methylmutase (EC 5.4.1.2), encoded by 1265653.3.2072_24.peg.
- 2 ATP + Cobyrinate + 2 L-glutamine + H2O => 2 ADP + Cob(II)yrinate a,c diamide + 2 L-glutamate + H+ + Diphosphate in the cytosol. Cob(II)yrinate a,c-diamide synthase (glutamine-hydrolysing) (EC 6.3.1.-), encoded by 1265653.3.2070_27.peg.
- 2 Cob(II)yrinate a,c diamide + NADH => 2 Cob(I)yrinate a,c diamide + H+ + NAD+ in the cytosol. cob(II)yrinic acid a,c-diamide reductase (EC 1.16.8.1), no gene assigned.
- ATP + Cob(I)yrinate a,c diamide + H+ => Adenosyl cobyrinate diamide + triphosphate(5-) in the cytosol. cob(I)yrinic acid a,c-diamide adenosyltransferase (EC 2.5.1.17), encoded by 1265653.3.1563_31.peg or 1265653.3.2055_31.peg.
- Adenosyl cobyrinate diamide + 4 ATP + 4 L-glutamine + 4 H2O => adenosyl-cobyric acid + 4 ADP + 4 L-glutamate + 4 H+ + 4 phosphate in the cytosol. adenosylcobyric acid synthase (glutamine-hydrolysing) (EC 6.3.5.10), encoded by 1265653.3.2086.peg.
- adenosyl-cobyric acid + 1-Aminopropan-2-ol + ATP => Adenosyl cobinamide + ADP + H+ + phosphate in the cytosol. adenosylcobinamide-phosphate synthase (EC 6.3.1.10), encoded by 1265653.3.1919.peg.
- adenosyl-cobyric acid + D-1-Aminopropan-2-ol O-phosphate + ATP => Adenosyl cobinamide phosphate + ADP + H+ + phosphate in the cytosol. adenosylcobinamide-phosphate synthase (EC 6.3.1.10), encoded by 1265653.3.2071.peg.
- S-Adenosyl-L-methionine + Cobalt-precorrin-5b => S-Adenosyl-L-homocysteine + cobalt-precorrin 6 in the cytosol. Precorrin-5 C1-methyltransferase, step 2, encoded by 1265653.3.2073_13.peg.
- 2 S-Adenosyl-L-methionine + Coproporphyrinogen III => 2 CO2 + 2 5-Deoxyadenosine + 2 L-methionine + Protoporphyrinogen IX in the cytosol. Oxygen Independent coproporphyrinogen-III oxidase (EC 1.3.99.22), encoded by SA45_RS17160.
- 3 Fumarate + Protoporphyrinogen IX => Protoporphyrin + 3 Succinate in the cytosol. protoporphyrinogen oxidase (anaerobic) (EC 1.3.3.4), encoded by SA45_RS22090.
- ATP + L-threonine => ADP + H+ + L-Threonine O-3-phosphate in the cytosol. L threonine kinase (EC 2.7.1.177), no gene assigned.
- H+ + L-Threonine O-3-phosphate => D-1-Aminopropan-2-ol O-phosphate + CO2 in the cytosol. threonine-phosphate decarboxylase (EC 4.1.1.81), encoded by 1265653.3.3122.peg.
- S-Adenosyl-L-methionine + Precorrin 3B => S-Adenosyl-L-homocysteine + 3 H+ + Precorrin 4 in the cytosol. precorrin-3B C17-methyltransferase (EC 2.1.1.131), encoded by 1265653.3.2077_9.peg or 1265653.3.2078_9.peg.
- S-Adenosyl-L-methionine + Precorrin 4 => S-Adenosyl-L-homocysteine + H+ + Precorrin 5 in the cytosol. precorrin-4 C11-methyltransferase (EC 2.1.1.133), encoded by 1265653.3.2076.peg.
- H+ + NADPH + Precorrin 6A => NADP+ + Precorrin 6B in the cytosol. precorrin-6A reductase (EC 1.3.1.54), encoded by 1265653.3.2079_15.peg.
- 2 S-Adenosyl-L-methionine + Precorrin 6B => 2 S-Adenosyl-L-homocysteine + CO2 + 2 H+ + Precorrin 8 in the cytosol. precorrin-6Y C5,15-methyltransferase (decarboxylating) (EC 2.1.1.132), encoded by 1265653.3.2075_17.peg.
- H+ + Precorrin 8 => Hydrogenobyrinate in the cytosol. precorrin-8X methylmutase (EC 5.4.1.2), encoded by 1265653.3.2072_24.peg.
- 2 ATP + 2 L-glutamine + H2O + Hydrogenobyrinate => 2 ADP + 2 L-glutamate + H+ + Hydrogenobyrinate a,c diamide + Diphosphate in the cytosol. Hydrogenobyrinate  <=> Hydrogenobyrinate a,c diamide (EC 6.3.5.9, 6.3.5.11), encoded by 1265653.3.2070_27.peg.
- N1-(5-Phospho-alpha-D-ribosyl)-5,6-dimethylbenzimidazole + H2O => phosphate + N1-(alpha-D-ribosyl)-5,6-dimethylbenzimidazole in the cytosol. alpha-ribazole 5-phosphate phosphatase (EC 3.1.3.-), encoded by SA45_RS21090.

Genes: 1265653.3.2087_35.peg, 1265653.3.1919.peg, 1265653.3.2071.peg, 1265653.3.2086.peg, SA45_RS16555, WP_000951827.1, SA45_RS18070, 1265653.3.2088_37.peg, SA45_RS14180, SA45_RS16380, 1265653.3.2077_9.peg, 1265653.3.2078_9.peg, 1265653.3.2073_13.peg, 1265653.3.2074.peg, 1265653.3.2079_15.peg, 1265653.3.2072_24.peg, SA45_RS17160, 1265653.3.1563_31.peg, 1265653.3.2055_31.peg, 1265653.3.2070_27.peg, SA45_RS22915, 1265653.3.2076.peg, 1265653.3.2081.peg, 1265653.3.2075_17.peg, SA45_RS22090, SA45_RS21090, 1265653.3.2080_3.peg, 1265653.3.3533_1.peg, SA45_RS16520, 1265653.3.3122.peg